One subsystem of KBase model GCF_000454045.1, a genome-scale metabolic model of Rhodococcus erythropolis CCM2595: 10 reactions and 16 genes.
The model file names no subsystems; reactions are grouped by the subsystem or pathway that their identifiers have in BiGG, VMH, KEGG or MetaCyc, so a group may be only a fragment of its pathway.

1. N-Acetyl-D-glucosamine-6-phosphate amidohydrolase, EC 3.5.1.25
   H2O + N-Acetyl-D-glucosamine 6-phosphate ⇌ Acetate + D-Glucosamine phosphate  (cytosol)
   Genes: O5Y_RS18260 and O5Y_RS04245

2. D-glucosamine-6-phosphate aminohydrolase (ketol isomerizing), EC 3.5.99.6
   H2O + D-Glucosamine phosphate → NH3 + D-fructose-6-phosphate  (cytosol)
   Genes: O5Y_RS05550 and O5Y_RS04250 and O5Y_RS18255

3. D-Glucosamine 1-phosphate 1,6-phosphomutase, EC 5.4.2.10
   D-Glucosamine1-phosphate ⇌ D-Glucosamine phosphate  (cytosol)
   Genes: O5Y_RS09040

4. N-Acetyl-D-glucosamine 6-phosphate 2-epimerase, EC 5.1.3.9
   N-Acetyl-D-glucosamine 6-phosphate ⇌ N-Acetylmannosamine 6-phosphate  (cytosol)
   Genes: O5Y_RS04235

5. UDP-N-acetylmuramate:NADP+ oxidoreductase, EC 1.1.1.158, 1.3.1.98
   NADP + UDP-MurNAc ⇌ NADPH + H+ + UDP-N-acetylglucosamine enolpyruvate  (cytosol)
   Genes: O5Y_RS07565

6. Phosphoenolpyruvate:UDP-N-acetyl-D-glucosamine 1-carboxyvinyl-transferase, EC 2.5.1.7
   UDP-N-acetylglucosamine + Phosphoenolpyruvate ⇌ Phosphate + UDP-N-acetylglucosamine enolpyruvate  (cytosol)
   Genes: O5Y_RS17970

7. chitobiose N-acetylglucosaminohydrolase, EC 3.2.1.52
   H2O + Chitobiose → 2 N-Acetyl-D-glucosamine  (cytosol)
   Genes: O5Y_RS05035

8. Acetyl-CoA:D-glucosamine-1-phosphate N-acetyltransferase, EC 2.3.1.157
   Acetyl-CoA + D-Glucosamine1-phosphate → CoA + H+ + N-Acetyl-D-glucosamine1-phosphate  (cytosol)
   Genes: O5Y_RS20050

9. UTP:N-acetyl-alpha-D-glucosamine-1-phosphate uridylyltransferase, EC 2.7.7.23
   UTP + N-Acetyl-D-glucosamine1-phosphate ⇌ PPi + UDP-N-acetylglucosamine  (cytosol)
   Genes: O5Y_RS20050

10. UDP-N-acetyl-D-glucosamine 4-epimerase, EC 5.1.3.2, 5.1.3.7
   UDP-N-acetylglucosamine ⇌ UDP-N-acetyl-D-galactosamine  (cytosol)
   Genes: O5Y_RS14205 and O5Y_RS25500 and O5Y_RS12780 and O5Y_RS07730 and O5Y_RS15075

Subsystem: Amino sugar and nucleotide sugar metabolism